One subsystem of Gut microbiome atlas model msp_0277, a genome-scale metabolic model of [Eubacterium] sp. CAG:251 / [Clostridium] sp. A254.MGS-251 (metagenomic species pangenome msp_0277): 9 reactions.
The model file names no subsystems; reactions are grouped by the subsystem or pathway that their identifiers have in BiGG, VMH, KEGG or MetaCyc, so a group may be only a fragment of its pathway.

reaction | equation | compartment | EC | gene rule | PMID
hydrogen-peroxide:hydrogen-peroxide oxidoreductase | 2 H2O2 => 2 H2O + O2 | cytosol | 1.11.1.6 | - | -
4-Hydroxy-2-oxoglutarate glyoxylate-lyase | 4-Hydroxy-2-oxoglutarate => Pyruvate + Glyoxalate | cytosol | 4.1.3.16, 4.1.1.3, 4.1.2.14 | - | -
Glycolate:NAD+ oxidoreductase | NADH + Glyoxalate + H+ => NAD + Glycolate | cytosol | 1.1.1.26, 1.1.1.29 | - | -
(S)-2-Hydroxy-acid:oxygen 2-oxidoreductase | O2 + Glycolate => H2O2 + Glyoxalate | cytosol | 1.1.3.15 | - | -
Formate:NAD+ oxidoreductase | NAD + Formate => NADH + CO2 | cytosol | 1.2.1.2 | - | -
2-Phosphoglycolate phosphohydrolase | H2O + 2-Phosphoglycolate => Phosphate + H+ + Glycolate | cytosol | 3.1.3.18 | - | -
Glycol:NAD+ oxidoreductase | NAD + 1,2-Ethanediol <=> NADH + H+ + Glycolaldehyde | cytosol | 1.1.1.77 | - | -
glycolaldehyde:NAD+ oxidoreductase | H2O + NAD + Glycolaldehyde => NADH + 2 H+ + Glycolate | cytosol | 1.2.1.21 | - | -
L-Glutamate:ferredoxin oxidoreductase (transaminating) | 2-Oxoglutarate + L-Glutamine + 2 H+ + 2 Reducedferredoxin => 2 L-Glutamate + 2 Oxidizedferredoxin | cytosol | 1.4.7.1 | - | -

Subsystem: Glyoxylate and dicarboxylate metabolism